KBase model GCF_000972865.1: Citrate cycle (TCA cycle)
Organism: Pseudoxanthomonas suwonensis
12 reactions and 13 genes.
The model file names no subsystems; reactions are grouped by the subsystem or pathway that their identifiers have in BiGG, VMH, KEGG or MetaCyc, so a group may be only a fragment of its pathway.

- NAD + L-Malate <-> NADH + Oxaloacetate + H+ in the cytosol. (S)-malate:NAD+ oxidoreductase (EC 1.1.1.299, 1.1.1.37), encoded by WQ53_RS03585.
- H2O + Acetyl-CoA + Oxaloacetate -> CoA + H+ + Citrate in the cytosol. acetyl-CoA:oxaloacetate C-acetyltransferase (thioester-hydrolysing) (EC 2.3.3.1, 2.3.3.16, 2.3.3.3), encoded by WQ53_RS03570 and WQ53_RS04190.
- Citrate <-> H2O + cis-Aconitate in the cytosol. citrate hydro-lyase (cis-aconitate-forming) (EC 4.2.1.3, 4.2.1.4), encoded by WQ53_RS14885 or WQ53_RS14870.
- Isocitrate <-> H2O + cis-Aconitate in the cytosol. isocitrate hydro-lyase (cis-aconitate-forming) (EC 4.2.1.3), encoded by WQ53_RS14885 or WQ53_RS14870.
- ATP + CoA + Succinate <-> ADP + Phosphate + Succinyl-CoA in the cytosol. Succinate:CoA ligase (ADP-forming) (EC 6.2.1.5), encoded by WQ53_RS04330 and WQ53_RS04335.
- Succinyl-CoA + Dihydrolipoamide <-> CoA + S-Succinyldihydrolipoamide in the cytosol. succinyl-CoA:enzyme N6-(dihydrolipoyl)lysine S-succinyltransferase (EC 2.3.1.61), encoded by WQ53_RS14385.
- Lipoamide + 3-Carboxy-1-hydroxypropyl-ThPP <-> TPP + S-Succinyldihydrolipoamide in the cytosol. 3-Carboxy-1-hydroxypropyl-ThPP:lipoamde (EC 1.2.4.2), encoded by WQ53_RS14390.
- 2-Oxoglutarate + TPP + H+ -> CO2 + 3-Carboxy-1-hydroxypropyl-ThPP in the cytosol. 2-Oxoglutarate:Thiamin diphosphate 2-oxidoreductase(decarboxylating (EC 1.2.4.2), encoded by WQ53_RS14390.
- NAD + Isocitrate -> NADH + CO2 + 2-Oxoglutarate in the cytosol. Isocitrate:NAD+ oxidoreductase (decarboxylating) (EC 1.1.1.286, 1.1.1.41), encoded by WQ53_RS02235.
- L-Malate <-> H2O + Fumarate in the cytosol. (S)-malate hydro-lyase (fumarate-forming) (EC 4.2.1.2), encoded by WQ53_RS14545 or WQ53_RS14420.
- NADP + Isocitrate <-> NADPH + H+ + Oxalosuccinate in the cytosol. Isocitrate:NADP+ oxidoreductase (decarboxylating) (EC 1.1.1.42), encoded by WQ53_RS08170.
- H+ + Oxalosuccinate -> CO2 + 2-Oxoglutarate in the cytosol. oxalosuccinate carboxy-lyase (2-oxoglutarate-forming) (EC 1.1.1.42, 4.1.1.-), encoded by WQ53_RS08170.

Genes: WQ53_RS08170, WQ53_RS14390, WQ53_RS14385, WQ53_RS03585, WQ53_RS04330, WQ53_RS04335, WQ53_RS02235, WQ53_RS14545, WQ53_RS14420, WQ53_RS14885, WQ53_RS14870, WQ53_RS03570, WQ53_RS04190